553174.6 (emmamglass/ProbioticsAndWomensHealth): Cysteine and methionine metabolism
Organism: Prevotella melaninogenica ATCC 25845
21 reactions and 23 genes.
The model file names no subsystems; reactions are grouped by the subsystem or pathway that their identifiers have in BiGG, VMH, KEGG or MetaCyc, so a group may be only a fragment of its pathway.
Identifiers like pmz:HMPREF0659_A6749 are KEGG genes, often of other species, which seem to stand in for this genome's matching genes.

- Acetyl-CoA + L-Serine ⇌ CoA + O-Acetyl-L-serine in the cytosol. Serine Acetyltransferase (EC 2.3.1.30), encoded by pmz:HMPREF0659_A6749.
- H2S + O-Acetyl-L-serine → Acetate + L-Cysteine in the cytosol. Cysteine Synthase (EC 2.5.1.47, 2.5.1.65), encoded by pfla:Pflav_073950 or pmz:HMPREF0659_A6111.
- H2O + L-Cysteine → NH3 + Pyruvate + H+ + H2S in the cytosol. L-Cysteine Hydrogen-Sulfide-Lyase (Deaminating; Pyruvate-Forming) (EC 4.1.99.1, 4.4.1.1, 4.4.1.28), encoded by mvu:Metvu_0638 or pmz:HMPREF0659_A5992.
- L-Cystine + H2O ⇌ Thiocysteine + NH3 + Pyruvate in the cytosol. L-Cystine L-Cysteine-Lyase (Deaminating) (EC 4.4.1.1, 4.4.1.8), encoded by pmz:HMPREF0659_A5992.
- H2S + O-Acetyl-L-homoserine → Homocysteine + Acetate in the cytosol. O-Acetyl-L-Homoserine:Hydrogen Sulfide S-(3-Amino-3-Carboxypropyl)Transferase (EC 2.5.1.49, 4.2.99.10), encoded by pmz:HMPREF0659_A5993 or pmz:HMPREF0659_A6353.
- 5-Methyltetrahydrofolate + Homocysteine ⇌ L-Methionine + Tetrahydrofolate in the cytosol. 5-Methyltetrahydrofolate:L-homocysteine S-methyltransferase (EC 2.1.1.13), encoded by daa:AKL17_2636 or pmz:HMPREF0659_A6783 or pet:PEIBARAKI_5068.
- H2O + L-Methionine + trdox ⇌ L-Methionine S-oxide + trdrd in the cytosol. L-methionine:oxidized-thioredoxin S-oxidoreductase (EC 1.8.4.13, 1.8.4.14), encoded by pmz:HMPREF0659_A6040.
- 4-methylthio 2-oxobutyrate + L-Glutamate ⇌ 2-Oxoglutarate + L-Methionine in the cytosol. 2-keto-4-methylthiobutyrate transamination (EC 2.6.1.5, 2.6.1.57), encoded by mdv:C5Q96_00430.
- L-Cysteate + 2-Oxoglutarate ⇌ 3-Sulfopyruvate + L-Glutamate in the cytosol. L-Cysteate:2-oxoglutarate aminotransferase (EC 2.6.1.1), encoded by pmz:HMPREF0659_A5403 or pmz:HMPREF0659_A6793.
- 3-Sulfinoalanine + 2-Oxoglutarate ⇌ 3-Sulfinopyruvate + L-Glutamate in the cytosol. 3-Sulfino-L-Alanine:2-Oxoglutarate Aminotransferase (EC 2.6.1.1), encoded by pmz:HMPREF0659_A5403 or pmz:HMPREF0659_A6793.
- Mercaptopyruvate + L-Glutamate ⇌ 2-Oxoglutarate + L-Cysteine in the cytosol. CGT (EC 2.6.1.1, 2.6.1.3), encoded by pmz:HMPREF0659_A5403 or pmz:HMPREF0659_A6793.
- (2R)-3-Sulfolactate + NAD ⇌ NADH + H+ + 3-Sulfopyruvate in the cytosol. (R)-2-hydroxyacid:NAD+ oxidoreductase (EC 1.1.1.272, 1.1.1.337), encoded by pmz:HMPREF0659_A5283.
- H2O + ATP + L-Methionine → Phosphate + PPi + S-Adenosyl-L-methionine + H+ in the cytosol. Methionine Adenosyltransferase (EC 2.5.1.6), encoded by pmz:HMPREF0659_A6331.
- DNA cytosine + S-Adenosyl-L-methionine ⇌ DNA 5-methylcytosine + S-Adenosyl-homocysteine + H+ in the cytosol. DNA (cytosine-5-)-methyltransferase (EC 2.1.1.37), encoded by pmz:HMPREF0659_A7336 or dsw:QR90_05065 or bbd:Belba_2688.
- H2O + S-Adenosyl-homocysteine ⇌ S-Ribosylhomocysteine + Adenine in the cytosol. S-Adenosyl-L-homocysteine homocysteinylribohydrolase (EC 3.2.2.9), encoded by pfus:ADJ77_07765.
- 5-Methylthioadenosine + H2O ⇌ 5-Methylthio-D-ribose + Adenine in the cytosol. 5'-methylthioadenosine nucleosidase (EC 3.2.2.16, 3.2.2.9), encoded by pfus:ADJ77_07765.
- S-Ribosylhomocysteine → N-(3-Oxododecanoyl)homoserine lactone + Homocysteine in the cytosol. S-(5-deoxy-D-ribos-5-yl)-L-homocysteine homocysteine-lyase[(4S)-4,5-dihydroxypentan-2,3-dione-forming] (EC 4.4.1.21), encoded by pmz:HMPREF0659_A7345.
- L-Homoserine + Succinyl-CoA → O-Succinyl-L-homoserine + CoA in the cytosol. Homoserine O-Succinyltransferase (EC 2.3.1.46), encoded by pmz:HMPREF0659_A6590.
- Acetyl-CoA + L-Homoserine → CoA + O-Acetyl-L-homoserine in the cytosol. Acetyl-CoA:L-homoserine O-acetyltransferase (EC 2.3.1.31), encoded by pmz:HMPREF0659_A6590.
- L-Serine ⇌ Dehydroalanine + H2O in the cytosol. L-Serine hydro-lyase (deaminating) (EC 4.3.1.17), encoded by pmz:HMPREF0659_A5807.
- (2R)-2-azaniumyl-4-{[(2R)-2-azaniumyl-2-carboxylatoethyl]sulfanyl}butanoate + H2O → NH3 + Pyruvate + Homocysteine in the cytosol. Beta-cystathionase (EC 4.4.1.8), encoded by pmz:HMPREF0659_A5992.

Genes: pmz:HMPREF0659_A5993, pmz:HMPREF0659_A6353, pmz:HMPREF0659_A6749, daa:AKL17_2636, pmz:HMPREF0659_A6783, pet:PEIBARAKI_5068, pmz:HMPREF0659_A7336, dsw:QR90_05065, bbd:Belba_2688, pfla:Pflav_073950, pmz:HMPREF0659_A6111, pmz:HMPREF0659_A7345, mvu:Metvu_0638, pmz:HMPREF0659_A5992, pmz:HMPREF0659_A5403, pmz:HMPREF0659_A6793, pmz:HMPREF0659_A6590, pmz:HMPREF0659_A6040, mdv:C5Q96_00430, pmz:HMPREF0659_A5283, pfus:ADJ77_07765, pmz:HMPREF0659_A5807, pmz:HMPREF0659_A6331